Cardiolipin Biosynthesis CL(14:0/14:0/18:1(9Z)/18:3(9Z,12Z,15Z)) (SMP0096246, PW097269)

Organism: Drosophila melanogaster
Category: Metabolic

Description:
Cardiolipin (CL) is an important component of the inner mitochondrial membrane where it constitutes about 20% of the total lipid composition. It is essential for the optimal function of numerous enzymes that are involved in mitochondrial energy metabolism (Wikipedia). Cardiolipin biosynthesis occurs mainly in the mitochondria, but there also exists an alternative synthesis route for CDP-diacylglycerol that takes place in the endoplasmic reticulum. This second route may supplement this pathway. All membrane-localized enzymes are coloured dark green in the image. First, dihydroxyacetone phosphate (or glycerone phosphate) from glycolysis is used by the cytosolic enzyme glycerol-3-phosphate dehydrogenase [NAD(+)] to synthesize sn-glycerol 3-phosphate. Second, the mitochondrial outer membrane enzyme glycerol-3-phosphate acyltransferase esterifies an acyl-group to the sn-1 position of sn-glycerol 3-phosphate to form 1-acyl-sn-glycerol 3-phosphate (lysophosphatidic acid or LPA). Third, the enzyme 1-acyl-sn-glycerol-3-phosphate acyltransferase converts LPA into phosphatidic acid (PA or 1,2-diacyl-sn-glycerol 3-phosphate) by esterifying an acyl-group to the sn-2 position of the glycerol backbone. PA is then transferred to the inner mitochondrial membrane to continue cardiolipin synthesis. Fourth, magnesium-dependent phosphatidate cytidylyltransferase catalyzes the conversion of PA into CDP-diacylglycerol. Fifth, CDP-diacylglycerol--glycerol-3-phosphate 3-phosphatidyltransferase synthesizes phosphatidylglycerophosphate (PGP). Sixth, phosphatidylglycerophosphatase and protein-tyrosine phosphatase dephosphorylates PGP to form phosphatidylglycerol (PG). Last, cardiolipin synthase catalyzes the synthesis of cardiolipin by transferring a phosphatidyl group from a second CDP-diacylglycerol to PG. It requires a divalent metal cation cofactor.

Reactions and transport:
1. NADH + Dihydroxyacetone phosphate + Hydrogen Ion => NAD + Glycerol 3-phosphate; catalysed by Glycerol-3-phosphate dehydrogenase [NAD(+)], cytoplasmic (Gpdh)
2. Tetradecanoyl-CoA + Glycerol 3-phosphate => Coenzyme A + LPA(14:0/0:0); catalysed by BcDNA.GH07066 (mino)
3. LPA(14:0/0:0) + Tetradecanoyl-CoA => Coenzyme A + PA(14:0/14:0); catalysed by 1-acyl-sn-glycerol-3-phosphate acyltransferase (Agpat1)
4. Transport: PA(14:0/14:0) [Mitochondrial Outer Membrane] => PA(14:0/14:0) [Mitochondrial Inner Membrane]
5. PA(14:0/14:0) + Cytidine triphosphate => CDP-DG(14:0/14:0) + Pyrophosphate; catalysed by Phosphatidate cytidylyltransferase (CdsA-RA); EC 2.7.7.41
6. CDP-DG(14:0/14:0) + Glycerol 3-phosphate => Cytidine monophosphate + PGP(14:0/14:0); catalysed by CDP-diacylglycerol--glycerol-3-phosphate 3-phosphatidyltransferase (PL D); EC 2.7.8.5
7. Water + PGP(14:0/14:0) => PG(14:0/14:0) + Phosphate; catalysed by Phosphatidylglycerophosphatase and protein-tyrosine phosphatase 1 (PTPMT1)
8. CDP-DG(18:1(9Z)/18:3(9Z,12Z,15Z)) + PG(14:0/14:0) => Cytidine monophosphate + CL(14:0/14:0/18:1(9Z)/18:3(9Z,12Z,15Z)); catalysed by Probable cardiolipin synthase (CMP-forming) (CLS)

Linked pathways:
Glycolysis via Dihydroxyacetone phosphate

Proteins:
Phosphatidate cytidylyltransferase (CdsA-RA, B6IDT4); BcDNA.GH07066 (mino, Q9Y137); 1-acyl-sn-glycerol-3-phosphate acyltransferase (Agpat1, Q9VYJ4); Glycerol-3-phosphate dehydrogenase [NAD(+)], cytoplasmic (Gpdh, Q9VML0); CDP-diacylglycerol--glycerol-3-phosphate 3-phosphatidyltransferase (PL D, Q9VE36); Phosphatidylglycerophosphatase and protein-tyrosine phosphatase 1 (PTPMT1, Q9VCI6); Probable cardiolipin synthase (CMP-forming) (CLS, Q9VBN4)

Metabolites:
CDP-DG(14:0/14:0); CDP-DG(18:1(9Z)/18:3(9Z,12Z,15Z)); CL(14:0/14:0/18:1(9Z)/18:3(9Z,12Z,15Z)); Coenzyme A; Cytidine monophosphate; Cytidine triphosphate; Dihydroxyacetone phosphate; Glycerol 3-phosphate; Hydrogen Ion; LPA(14:0/0:0); NAD; NADH; PA(14:0/14:0); PG(14:0/14:0); PGP(14:0/14:0); Phosphate; Pyrophosphate; Tetradecanoyl-CoA; Water